One subsystem of KBase model GCF_000178835.2, a genome-scale metabolic model of Cellulosilyticum lentocellum DSM 5427: 3 reactions and 2 genes.
The model file names no subsystems; reactions are grouped by the subsystem or pathway that their identifiers have in BiGG, VMH, KEGG or MetaCyc, so a group may be only a fragment of its pathway.

- APS + FADH2 → FAD + AMP + 2 H+ + Sulfite in the cytosol. AMP,sulfite:acceptor oxidoreductase (adenosine-5'-phosphosulfate-forming) (EC 1.8.99.2), encoded by CLOLE_RS00310.
- 3 H2O + 3 NADP + H2S ⇌ 3 NADPH + 3 H+ + Sulfite in the cytosol. hydrogen-sulfide:NADP+ oxidoreductase (EC 1.8.1.2, 1.8.2.2), encoded by CLOLE_RS00330.
- NH3 + H+ + 2-Oxobutyrate + H2S → H2O + Homocysteine in the cytosol. L-homocysteine hydrogen-sulfide-lyase (deaminating; 2-oxobutanoate-forming) (EC 4.4.1.2), no gene assigned.

Subsystem: Sulfur metabolism